Taurine and hypotaurine metabolism in Gardnerella vaginalis
Subsystem of 2702.335 (emmamglass/bacterialvaginosis_interactions), a genome-scale metabolic model of Gardnerella vaginalis. It holds 3 reactions and 2 genes.
The model file names no subsystems; reactions are grouped by the subsystem or pathway that their identifiers have in BiGG, VMH, KEGG or MetaCyc, so a group may be only a fragment of its pathway.
The model names genes by KEGG entries, such as gva:HMPREF0424_0624. These are probably homologs, not this organism's own genes.

1. Acetyl-Coa:Phosphate Acetyltransferase, EC 2.3.1.8
   Phosphate + Acetyl-CoA <=> CoA + Acetylphosphate  (cytosol)
   Genes: gva:HMPREF0424_0624

2. Acetate Kinase (Ec:2.7.2.1), EC 2.7.2.15
   ATP + Acetate <=> ADP + Acetylphosphate  (cytosol)
   Genes: gva:HMPREF0424_0623

3. Cysteamine:oxygen oxidoreductase, EC 1.13.11.19
   Cysteamine + O2 <=> H+ + Hypotaurine  (cytosol)

Genes: gva:HMPREF0424_0624, gva:HMPREF0424_0623